Cecum.out.p_ctg.gfa.seq.fa.len.circular.fa.120 (ParkinsonLab/ChickenGIT_modeling): fatty acid salvage
Organism: an organism or community that the file does not name
33 reactions.

- ATP + CoA + Butyrate -> PPi + H+ + AMP + Butyryl-CoA in the cytosol. Butanoate:CoA ligase (AMP-forming) (EC 6.2.1.3), no gene assigned.
- ATP + CoA + Palmitate -> PPi + H+ + AMP + Palmitoyl-CoA in the cytosol. Palmitate:CoA ligase (AMP-forming) (EC 6.2.1.3), no gene assigned.
- ATP + CoA + fa1 -> PPi + AMP + fa1coa in the cytosol. FACOAL140(ISO) (EC 6.2.1.3), no gene assigned.
- ATP + CoA + fa4 -> PPi + AMP + fa4coa in the cytosol. FACOAL150(anteiso) (EC 6.2.1.3), no gene assigned.
- ATP + CoA + fa3 -> PPi + AMP + fa3coa in the cytosol. FACOAL150(ISO) (EC 6.2.1.3), no gene assigned.
- ATP + CoA + fa6 -> PPi + AMP + fa6coa in the cytosol. FACOAL160(ISO) (EC 6.2.1.3), no gene assigned.
- ATP + CoA + fa12 -> PPi + AMP + fa12coa in the cytosol. FACOAL170(anteiso) (EC 6.2.1.3), no gene assigned.
- ATP + CoA + fa11 -> PPi + AMP + fa11coa in the cytosol. FACOAL170(ISO) (EC 6.2.1.3), no gene assigned.
- ATP + CoA + Myristic acid -> PPi + H+ + AMP + Myristoyl-CoA in the cytosol. acyl-coenzyme A ligase (EC 6.2.1.3), no gene assigned.
- ATP [cytosol] + CoA [cytosol] + H+ [extracellular space] + Decanoate [extracellular space] -> PPi [cytosol] + 2 H+ [cytosol] + AMP [cytosol] + Decanoyl-CoA [cytosol]. fatty-acid-CoA ligase (decanoate transport via vectoral Co-A coupling) (EC 6.2.1.3), no gene assigned.
- ATP [cytosol] + CoA [cytosol] + H+ [extracellular space] + ddca [extracellular space] -> PPi [cytosol] + 2 H+ [cytosol] + AMP [cytosol] + Lauroyl-CoA [cytosol]. fatty-acid-CoA ligase (dodecanoate transport via vectoral Co-A coupling) (EC 6.2.1.3), no gene assigned.
- ATP [cytosol] + CoA [cytosol] + H+ [extracellular space] + Myristic acid [extracellular space] -> PPi [cytosol] + 2 H+ [cytosol] + AMP [cytosol] + Myristoyl-CoA [cytosol]. fatty-acid-CoA ligase (tetradecanoate transport via vectoral Co-A coupling) (EC 6.2.1.3), no gene assigned.
- ATP [cytosol] + CoA [cytosol] + H+ [extracellular space] + tetradecenoate [extracellular space] -> PPi [cytosol] + H+ [cytosol] + AMP [cytosol] + Tetradecenoyl-CoA [cytosol]. fatty-acid-CoA ligase (tetradecenoate transport via vectoral Co-A coupling) (EC 6.2.1.3), no gene assigned.
- ATP [cytosol] + CoA [cytosol] + H+ [extracellular space] + Palmitate [extracellular space] -> PPi [cytosol] + 2 H+ [cytosol] + AMP [cytosol] + Palmitoyl-CoA [cytosol]. fatty-acid-CoA ligase (hexadecanoate transport via vectoral Co-A coupling) (EC 6.2.1.3), no gene assigned.
- ATP [cytosol] + CoA [cytosol] + H+ [extracellular space] + hexadecenoate [extracellular space] -> PPi [cytosol] + H+ [cytosol] + AMP [cytosol] + Hexadecenoyl-CoA [cytosol]. fatty-acid-CoA ligase (hexadecenoate transport via vectoral Co-A coupling) (EC 6.2.1.3), no gene assigned.
- ATP [cytosol] + CoA [cytosol] + H+ [extracellular space] + ocdca [extracellular space] -> PPi [cytosol] + 2 H+ [cytosol] + AMP [cytosol] + strcoa [cytosol]. fatty-acid-CoA ligase (octadecanoate transport via vectoral Co-A coupling) (EC 6.2.1.3), no gene assigned.
- ATP [cytosol] + CoA [cytosol] + H+ [extracellular space] + octadecenoate [extracellular space] -> PPi [cytosol] + H+ [cytosol] + AMP [cytosol] + Octadecenoyl-CoA [cytosol]. fatty-acid-CoA ligase (octadecenoate transport via vectoral Co-A coupling) (EC 6.2.1.3), no gene assigned.
- ATP [cytosol] + CoA [cytosol] + H+ [extracellular space] + Hexanoate [extracellular space] -> PPi [cytosol] + 2 H+ [cytosol] + AMP [cytosol] + Hexanoyl-CoA [cytosol]. fatty-acid-CoA ligase (hexanoate transport via vectoral Co-A coupling) (EC 6.2.1.3), no gene assigned.
- ATP [cytosol] + CoA [cytosol] + H+ [extracellular space] + octanoate [extracellular space] -> PPi [cytosol] + 2 H+ [cytosol] + AMP [cytosol] + Octanoyl-CoA [cytosol]. fatty-acid-CoA ligase (octanoate transport via vectoral Co-A coupling) (EC 6.2.1.3), no gene assigned.
- ATP + CoA + octanoate -> PPi + H+ + AMP + Octanoyl-CoA in the cytosol. octanoyl-CoA ligase (EC 6.2.1.3), no gene assigned.
- ATP + CoA + octadecynoate -> PPi + AMP + Octadecynoyl-CoA in the cytosol. fatty-acid--CoA ligase (octadecynoate) (EC 6.2.1.3), no gene assigned.
- ATP + CoA + ocdca -> PPi + H+ + AMP + strcoa in the cytosol. acyl-coenzyme A ligase (EC 6.2.1.3), no gene assigned.
- ATP + CoA + ddca -> PPi + H+ + AMP + Lauroyl-CoA in the cytosol. acyl-coenzyme A ligase (EC 6.2.1.3), no gene assigned.
- ATP + CoA + Decanoate -> PPi + H+ + AMP + Decanoyl-CoA in the cytosol. fatty-acid--CoA ligase (decanoate), peroxisomal (EC 6.2.1.3), no gene assigned.
- ATP + CoA + Fatty acid (Iso-C16:1) <-> PPi + H+ + AMP + Iso-C16:1 CoA in the cytosol. fatty-acid--CoA ligase (Iso-C16:1) (EC 6.2.1.3), no gene assigned.
- ATP + CoA + Fatty acid (Anteiso-C17:1) <-> PPi + H+ + AMP + Anteiso-C17:1 CoA in the cytosol. fatty-acid--CoA ligase (anteiso-C17:1) (EC 6.2.1.3), no gene assigned.
- ATP + CoA + Fatty acid (Iso-C17:1) <-> PPi + H+ + AMP + Iso-C17:1 CoA in the cytosol. fatty-acid--CoA ligase (Iso-C17:1) (EC 6.2.1.3), no gene assigned.
- ATP + CoA + fa1 -> PPi + AMP + Iso-C14:0 CoA in the cytosol. fatty-acid--CoA ligase (Iso-C14:0) (EC 6.2.1.3), no gene assigned.
- ATP + CoA + fa4 -> PPi + AMP + Anteiso-C15:0 CoA in the cytosol. fatty-acid--CoA ligase (anteiso-C15:0) (EC 6.2.1.3), no gene assigned.
- ATP + CoA + fa3 -> PPi + AMP + Iso-C15:0 CoA in the cytosol. fatty-acid--CoA ligase (Iso-C15:0) (EC 6.2.1.3), no gene assigned.
- ATP + CoA + fa6 -> PPi + AMP + Iso-C16:0 CoA in the cytosol. fatty-acid--CoA ligase (Iso-C16:0) (EC 6.2.1.3), no gene assigned.
- ATP + CoA + fa11 -> PPi + AMP + Iso-C17:0 CoA in the cytosol. fatty-acid--CoA ligase (Iso-C17:0) (EC 6.2.1.3), no gene assigned.
- ATP + CoA + Oleate -> PPi + H+ + AMP + cis-octadec-9-enoyl-coa in the cytosol. acyl coa transferase (c18:1(c9)) (EC 6.2.1.3), no gene assigned.